Cardiolipin Biosynthesis CL(14:0/14:0/25:0/25:0) (SMP0273534)

Organism: Mus musculus
Category: Metabolite Pathway / Metabolic

Description:
Cardiolipin (CL) is an important component of the inner mitochondrial membrane where it constitutes about 20% of the total lipid composition. It is essential for the optimal function of numerous enzymes that are involved in mitochondrial energy metabolism (Wikipedia). Cardiolipin biosynthesis occurs mainly in the mitochondria, but there also exists an alternative synthesis route for CDP-diacylglycerol that takes place in the endoplasmic reticulum. This second route may supplement this pathway. All membrane-localized enzymes are coloured dark green in the image. First, dihydroxyacetone phosphate (or glycerone phosphate) from glycolysis is used by the cytosolic enzyme glycerol-3-phosphate dehydrogenase [NAD(+)] to synthesize sn-glycerol 3-phosphate. Second, the mitochondrial outer membrane enzyme glycerol-3-phosphate acyltransferase esterifies an acyl-group to the sn-1 position of sn-glycerol 3-phosphate to form 1-acyl-sn-glycerol 3-phosphate (lysophosphatidic acid or LPA). Third, the enzyme 1-acyl-sn-glycerol-3-phosphate acyltransferase converts LPA into phosphatidic acid (PA or 1,2-diacyl-sn-glycerol 3-phosphate) by esterifying an acyl-group to the sn-2 position of the glycerol backbone. PA is then transferred to the inner mitochondrial membrane to continue cardiolipin synthesis. Fourth, magnesium-dependent phosphatidate cytidylyltransferase catalyzes the conversion of PA into CDP-diacylglycerol. Fifth, CDP-diacylglycerol--glycerol-3-phosphate 3-phosphatidyltransferase synthesizes phosphatidylglycerophosphate (PGP). Sixth, phosphatidylglycerophosphatase and protein-tyrosine phosphatase dephosphorylates PGP to form phosphatidylglycerol (PG). Last, cardiolipin synthase catalyzes the synthesis of cardiolipin by transferring a phosphatidyl group from a second CDP-diacylglycerol to PG. It requires a divalent metal cation cofactor.

References:
PMID 3027100, PMID 3755721, PMID 3015943, PMID 1721057, PMID 16682971, PMID 16141072